A KEGG organism pathway
Organism: rtea
The steps and any description are KEGG's general ones. This genome's genes are matched to them by orthology.

Reaction sequence 1 (genes listed for only part of it):
Step 1: D-Galactose <=> alpha-D-Galactose (R10619, EC 5.1.3.3). Catalysed by aldose 1-epimerase: HK414_00870, HK414_23755.
Step 2: alpha-D-Galactose => alpha-D-Galactose 1-phosphate. Reaction R01092. No gene is listed for this step.
Step 3: alpha-D-Galactose 1-phosphate + UDP-glucose <=> UDP-alpha-D-galactose + D-Glucose 1-phosphate. Reaction R00955. No gene is listed for this step.
Step 4: UDP-alpha-D-galactose <=> UDP-glucose. UDP-glucose <=> UDP-alpha-D-galactose (R00291, EC 5.1.3.2). Catalysed by UDP-glucose 4-epimerase: HK414_01825, HK414_22185, galE (HK414_23775).

Further reactions:
- D-Galactonate => 2-Dehydro-3-deoxy-D-galactonate. D-Galactonate <=> 2-Dehydro-3-deoxy-D-galactonate + H2O (R03033, EC 4.2.1.6). Catalysed by galactonate dehydratase: HK414_08575.
- 2-Dehydro-3-deoxy-6-phospho-D-galactonate => D-Glyceraldehyde 3-phosphate. 2-Dehydro-3-deoxy-6-phospho-D-galactonate <=> Pyruvate + D-Glyceraldehyde 3-phosphate (R01064, EC 4.1.2.21). Catalysed by 2-dehydro-3-deoxyphosphogalactonate aldolase: HK414_08535.
- D-Tagatose 6-phosphate <=> D-Tagatose 1,6-bisphosphate. D-Tagatose 6-phosphate + ATP <=> D-Tagatose 1,6-bisphosphate + ADP (R03236, EC 2.7.1.11). Catalysed by ATP-dependent phosphofructokinase / diphosphate-dependent phosphofructokinase: HK414_07860.
- alpha-D-Glucose <=> alpha-D-Glucose 6-phosphate. ATP + alpha-D-Glucose <=> ADP + alpha-D-Glucose 6-phosphate (R01786, EC 2.7.1.2). Catalysed by glucokinase: HK414_23145.
- D-Glucose 1-phosphate <=> alpha-D-Glucose 6-phosphate (R00959, EC 5.4.2.2). Catalysed by phosphomannomutase / phosphoglucomutase: HK414_08395.

The pathway described above: Galactose metabolism - rtea
KEGG pathway rtea00052
Class: Metabolism > Carbohydrate metabolism
